One subsystem of M_xanthus_V4_efflux_P_B_subtilis (BondonMickael/M_xanthus-E_coli-Predation), a genome-scale metabolic model of an organism or community that the file does not name: 3 reactions and 3 genes.
The model file names no subsystems; reactions are grouped by the subsystem or pathway that their identifiers have in BiGG, VMH, KEGG or MetaCyc, so a group may be only a fragment of its pathway.

1. 1,4-dihydroxy-2-naphthoate octaprenyltransferase, EC 2.5.1.74
   1-4-Dihydroxy-2-naphthoate + Farnesylfarnesylgeraniol => 2-Demethylmenaquinol 8 + CO2 + PPi  (cytosol)
   Genes: MXAN_3530

2. S-adenosylmethione:2-demthylmenaquinole methyltransferase (menaquinone 8), EC 2.1.1.163
   2-Demethylmenaquinol 8 + S-Adenosyl-L-methionine <=> S-Adenosyl-homocysteine + H+ + Menaquinol 8  (cytosol)
   Genes: MXAN_3525

3. GTP 7,8-8,9-dihydrolase, EC 3.5.4.16
   GTP + H2O => 7,8-Dihydroneopterin 3'-triphosphate + Formate  (cytosol)
   Genes: MXAN_2955

Genes: MXAN_3530, MXAN_2955, MXAN_3525

Subsystem: superpathway of chorismate metabolism